# Sulfur cycle - Methylophaga frappieri
KEGG pathway mec01320
Organism: Methylophaga frappieri (Prokaryotes > Bacteria > other Gammaproteobacteria > Methylophaga)
Projected from a reference pathway through KEGG orthologs, so not all of it need apply to this organism.
Only part of this genome's gene assignments is listed here.
Class: Pathway map

Assimilatory sulfate reduction, sulfate => H2S (module M00176, partly present)
1) Sulfate => Adenylyl sulfate. ATP + Sulfate <=> Diphosphate + Adenylyl sulfate (R00529, EC 2.7.7.4). Catalysed by sulfate adenylyltransferase subunit 1: Q7C_908; sulfate adenylyltransferase subunit 2: Q7C_909.
2) Adenylyl sulfate => 3'-Phosphoadenylyl sulfate. Reaction R00509.
3) 3'-Phosphoadenylyl sulfate => Sulfite. Thioredoxin + 3'-Phosphoadenylyl sulfate <=> Thioredoxin disulfide + Sulfite + Adenosine 3',5'-bisphosphate (R02021, EC 1.8.4.8). Catalysed by phosphoadenosine phosphosulfate reductase: Q7C_1082, Q7C_910.
4) Sulfite => Hydrogen sulfide. Hydrogen sulfide + 3 NADP+ + 3 H2O <=> Sulfite + 3 NADPH + 3 H+ (R00858, EC 1.8.1.2). Catalysed by sulfite reductase (NADPH) flavoprotein alpha-component: Q7C_374, Q7C_579; sulfite reductase (NADPH) hemoprotein beta-component: Q7C_375.

Further reactions
Thiosulfate => Sulfate. Thiosulfate + 5 H2O + 8 Ferricytochrome c <=> 2 Sulfate + 8 Ferrocytochrome c + 10 H+ (R10151). Catalysed by sulfur-oxidizing protein SoxZ: Q7C_1411.
Hydrogen sulfide => Sulfur. Hydrogen sulfide + 2 Ferricytochrome c <=> Sulfur + 2 Ferrocytochrome c + 2 H+ (R09499, EC 1.8.2.3). Catalysed by sulfide dehydrogenase [flavocytochrome c] flavoprotein chain: Q7C_1163; cytochrome subunit of sulfide dehydrogenase: Q7C_1193.
Hydrogen sulfide => L-Cysteine. O-Acetyl-L-serine + Hydrogen sulfide <=> L-Cysteine + Acetate (R00897, EC 2.5.1.47). Catalysed by cysteine synthase: Q7C_1713.

Modules complete in this genome
Cysteine biosynthesis, serine => cysteine (M00021)
Sulfide oxidation, sulfide => sulfur (M00985)
